LPL_RA8 (Devlin-Moyer/macaw): poly(3-O-beta-D-glucopyranosyl-N-acetylgalactosamine 1-phosphate) wall teichoic acid biosynthesis
Organism: Lactiplantibacillus plantarum WCFS1
6 reactions and 7 genes.

reaction | equation | compartment | EC | gene rule | PMID
UDPGLCNACEPIM-RXN: UDP-N-acetyl glucosamine 2-epimerase;UDP-N-acetylglucosamine 2-epimerase | UDP-N-acetyl-alpha-D-glucosamine <-> UDP-N-acetyl-alpha-D-mannosamine | system | 5.1.3.14 | lp_1173 | -
TEICHOICSYN2-RXN: UDP-N-acetylmannosamine transferase;N-acetylglucosaminyldiphosphoundecaprenol N-acetyl-beta-D-mannosaminyltransferase | N-acetyl-alpha-D-glucosaminyldiphospho-ditrans,octacis-undecaprenol + UDP-N-acetyl-alpha-D-mannosamine -> ManNAc-GlcNAc-PP-undecaprenol + H+ + UDP | system | 2.4.1.187 | lp_0564 | -
TEICHOICSYN3-RXN: teichoic acid glycerol-phosphate primase | ManNAc-GlcNAc-PP-undecaprenol + CDP-glycerol -> CMP + Gro-P-ManNAc-GlcNAc-PP-undecaprenol + H+ | system | 2.7.8.44 | lp_1977 | -
TRANS-RXN-321: poly(3-O-beta-D-glucopyranosyl-N-acetylgalactosamine 1-phosphate) teichoic acid transporter | -> | several | - | lp_0343 | -
GLCNACPTRANS-RXN: UDP-N-acetylglucosaminemdashundecaprenyl-phosphate N-acetylglucosaminephosphotransferase;undecaprenyl-phosphate N-acetylglucosaminyl 1-phosphate transferase | di-trans,octa-cis-undecaprenyl phosphate + UDP-N-acetyl-alpha-D-glucosamine -> N-acetyl-alpha-D-glucosaminyldiphospho-ditrans,octacis-undecaprenol + UMP | system | 2.7.8.33 | lp_0730 | -
2.7.7.39-RXN: glycerol-3-phosphate cytidylyltransferase | CTP + sn-glycerol 3-phosphate + H+ -> CDP-glycerol + diphosphate | system | 2.7.7.39 | lp_0267 or lp_1248 | -

Genes: lp_1173, lp_0343, lp_1977, lp_0730, lp_0564, lp_0267, lp_1248